KB18 (AGStecher/OMM12-Resource): D-fructuronate degradation
Organism: Acutalibacter muris
6 reactions and 4 genes.

1. D-mannonate hydro-lyase (rxn03885_c0), EC 4.2.1.8
   D-Mannonate -> H2O + 2-keto-3-deoxygluconate  (cytosol)
   Genes: QQR28899_1

2. ATP:2-dehydro-3-deoxy-D-gluconate 6-phosphotransferase (rxn01123_c0), EC 2.7.1.178, 2.7.1.45
   ATP + 2-keto-3-deoxygluconate -> H+ + ADP + 2-Keto-3-deoxy-6-phosphogluconate  (cytosol)
   Genes: QQR28818_1

3. 2-dehydro-3-deoxy-D-gluconate-6-phosphate D-glyceraldehyde-3-phosphate-lyase (rxn03884_c0), EC 4.1.2.55, 4.1.2.14
   2-Keto-3-deoxy-6-phosphogluconate <-> Pyruvate + Glyceraldehyde3-phosphate  (cytosol)

4. 2-dehydro-3-deoxy-D-galactonate-6-phosphate D-glyceraldehyde-3-phosphate-lyase (pyruvate-forming) (rxn00783_c0), EC 4.1.2.55, 4.1.2.14
   2-Dehydro-3-deoxy-D-galactonate 6-phosphate <-> Pyruvate + Glyceraldehyde3-phosphate  (cytosol)

5. D-4-Hydroxy-2-oxoglutarate glyoxylate-lyase (rxn15044_c0), EC 4.1.1.112, 4.1.1.3, 7.2.4.2
   (2R)-2-hydroxy-4-oxopentanedioate <-> Pyruvate + Glyoxalate  (cytosol)
   Genes: QQR28863_1 and QQR28864_1

6. ATP:2-dehydro-3-deoxy-D-gluconate 6-phosphotransferase (rxn15220_c0), EC 2.7.1.178, 2.7.1.45
   ATP + 2-keto-3-deoxygluconate -> H+ + ADP + 2-Dehydro-3-deoxy-D-galactonate 6-phosphate  (cytosol)
   Genes: QQR28818_1